A KEGG organism pathway
Organism: Mus pahari (shrew mouse) (Eukaryotes > Animals > Mammals > Rodents) (part 14 of 15)
Projected from a reference pathway through KEGG orthologs, so not all of it need apply to this organism.

[Further reactions]
- Protein lysine <=> Protein N6-methyl-L-lysine. Protein lysine + S-Adenosyl-L-methionine <=> Protein N6-methyl-L-lysine + S-Adenosyl-L-homocysteine (R03875, EC 2.1.1.354, 2.1.1.355, 2.1.1.356, 2.1.1.357, 2.1.1.359, 2.1.1.360, 2.1.1.361, 2.1.1.364, 2.1.1.367, 2.1.1.370, 2.1.1.371, 2.1.1.60). Catalysed by [histone H3]-lysine9 N-methyltransferase (ecotropic virus integration site 1 protein): Mecom (110319807); [histone H3]-lysine4 N-trimethyltransferase ASH1L: Ash1l (110320636); [histone H3]-lysine4 N-trimethyltransferase MLL1: Kmt2a (110327485); [histone H3]-lysine4 N-trimethyltransferase MLL2: Kmt2d (110334561); [histone H3]-lysine4 N-trimethyltransferase MLL3: Kmt2c (110316198); [histone H3]-lysine4 N-trimethyltransferase MLL5: Kmt2e (110313856); [histone H3]-lysine9 N-trimethyltransferase SUV39H: Suv39h1 (110313347), Suv39h2 (110333642); [histone H3]-lysine9 N-trimethyltransferase EHMT: Ehmt1 (110317691), Ehmt2 (110335935); [histone H3]-lysine4 N-trimethyltransferase SETD1: Setd1b (110312745), Setd1a (110317687); [histone H3]-lysine36 N-trimethyltransferase: Setd2 (110328077); [histone H3]-lysine36 N-dimethyltransferase NSD2: Nsd2 (110330238); [histone H3]-lysine4 N-dimethyltransferase / [histone H3]-lysine27 N-dimethyltransferase: Nsd3 (110337154); [histone H3]-lysine4/36 N-trimethyltransferase SMYD: Smyd1 (110316349), Smyd3 (110321293), Smyd2 (110322084); [histone H3]-lysine79 N-trimethyltransferase: Dot1l (110326191); [histone H4]-lysine20 N-methyltransferase SETD8: Kmt5a (110312821); [histone H3]-lysine27 N-trimethyltransferase EZH2: Ezh2 (110315211); [histone H3]-lysine4 N-methyltransferase: Setd7 (110320364); [histone H3]-lysine9 N-trimethyltransferase PRDM2: Prdm2 (110322886); [histone H3]-lysine36 N-dimethyltransferase SETMAR: 110317184; [histone H3]-lysine4 N-trimethyltransferase MLL4: Kmt2b (110338314); [histone H3]-lysine36 N-dimethyltransferase NSD1: Nsd1 (110334011); [histone H3]-lysine27 N-trimethyltransferase EZH1: Ezh1 (110331872); [histone H3]-lysine9 N-trimethyltransferase SETDB2: Setdb2 (110325326); calmodulin-lysine N-methyltransferase: Camkmt (110335712); [histone H4]-lysine20 N-methyltransferase PRDM6: Prdm6 (110333293); [histone H3]-lysine4 N-trimethyltransferase PRDM7/9: 110338243; [histone H3]-lysine9 N-methyltransferase: Prdm16 (110323056).
- Protein N6-methyl-L-lysine <=> Protein N6,N6-dimethyl-L-lysine. S-Adenosyl-L-methionine + Protein N6-methyl-L-lysine <=> S-Adenosyl-L-homocysteine + Protein N6,N6-dimethyl-L-lysine (R04866, EC 2.1.1.354, 2.1.1.355, 2.1.1.356, 2.1.1.357, 2.1.1.359, 2.1.1.360, 2.1.1.362, 2.1.1.370, 2.1.1.371, 2.1.1.60). Catalysed by [histone H3]-lysine4 N-trimethyltransferase ASH1L: Ash1l; [histone H3]-lysine4 N-trimethyltransferase MLL1: Kmt2a; [histone H3]-lysine4 N-trimethyltransferase MLL2: Kmt2d; [histone H3]-lysine4 N-trimethyltransferase MLL3: Kmt2c; [histone H3]-lysine4 N-trimethyltransferase MLL5: Kmt2e; [histone H3]-lysine9 N-trimethyltransferase SUV39H: Suv39h1, Suv39h2; [histone H3]-lysine9 N-trimethyltransferase EHMT: Ehmt1, Ehmt2; [histone H3]-lysine4 N-trimethyltransferase SETD1: Setd1b, Setd1a; [histone H3]-lysine36 N-trimethyltransferase: Setd2; [histone H3]-lysine36 N-dimethyltransferase NSD2: Nsd2; [histone H3]-lysine4 N-dimethyltransferase / [histone H3]-lysine27 N-dimethyltransferase: Nsd3; [histone H3]-lysine4/36 N-trimethyltransferase SMYD: Smyd1, Smyd3, Smyd2; [histone H3]-lysine79 N-trimethyltransferase: Dot1l; [histone H4]-N-methyl-L-lysine20 N-methyltransferase: Kmt5b (110334213), Kmt5c (110336454); [histone H3]-lysine27 N-trimethyltransferase EZH2: Ezh2; [histone H3]-lysine9 N-trimethyltransferase PRDM2: Prdm2; [histone H3]-lysine36 N-dimethyltransferase SETMAR: 110317184; [histone H3]-lysine4 N-trimethyltransferase MLL4: Kmt2b; [histone H3]-lysine36 N-dimethyltransferase NSD1: Nsd1; [histone H3]-lysine27 N-trimethyltransferase EZH1: Ezh1; [histone H3]-lysine9 N-trimethyltransferase SETDB2: Setdb2; calmodulin-lysine N-methyltransferase: Camkmt; [histone H3]-lysine4 N-trimethyltransferase PRDM7/9: 110338243.
- Protein N6,N6-dimethyl-L-lysine <=> Protein N6,N6,N6-trimethyl-L-lysine. S-Adenosyl-L-methionine + Protein N6,N6-dimethyl-L-lysine <=> S-Adenosyl-L-homocysteine + Protein N6,N6,N6-trimethyl-L-lysine (R04867, EC 2.1.1.354, 2.1.1.355, 2.1.1.356, 2.1.1.359, 2.1.1.360, 2.1.1.366, 2.1.1.60). Catalysed by [histone H3]-lysine4 N-trimethyltransferase ASH1L: Ash1l; [histone H3]-lysine4 N-trimethyltransferase MLL1: Kmt2a; [histone H3]-lysine4 N-trimethyltransferase MLL2: Kmt2d; [histone H3]-lysine4 N-trimethyltransferase MLL3: Kmt2c; [histone H3]-lysine4 N-trimethyltransferase MLL5: Kmt2e; [histone H3]-lysine9 N-trimethyltransferase SUV39H: Suv39h1, Suv39h2; [histone H3]-lysine9 N-trimethyltransferase EHMT: Ehmt1, Ehmt2; [histone H3]-N6,N6-dimethyl-lysine9 N-methyltransferase: Setdb1 (110320737); [histone H3]-lysine4 N-trimethyltransferase SETD1: Setd1b, Setd1a; [histone H3]-lysine36 N-trimethyltransferase: Setd2; [histone H3]-lysine36 N-dimethyltransferase NSD2: Nsd2; [histone H3]-lysine4 N-dimethyltransferase / [histone H3]-lysine27 N-dimethyltransferase: Nsd3; [histone H3]-lysine4/36 N-trimethyltransferase SMYD: Smyd1, Smyd3, Smyd2; [histone H3]-lysine79 N-trimethyltransferase: Dot1l; [histone H3]-lysine27 N-trimethyltransferase EZH2: Ezh2; [histone H3]-lysine9 N-trimethyltransferase PRDM2: Prdm2; [histone H3]-lysine4 N-trimethyltransferase MLL4: Kmt2b; [histone H3]-lysine36 N-dimethyltransferase NSD1: Nsd1; [histone H3]-lysine27 N-trimethyltransferase EZH1: Ezh1; [histone H3]-lysine9 N-trimethyltransferase SETDB2: Setdb2; calmodulin-lysine N-methyltransferase: Camkmt; [histone H3]-lysine4 N-trimethyltransferase PRDM7/9: 110338243.
- Glutaminyl-tRNA <=> L-Glutamyl-tRNA(Gln). Glutaminyl-tRNA + L-Glutamate + Orthophosphate + ADP <=> L-Glutamyl-tRNA(Gln) + L-Glutamine + ATP + H2O (R03905, EC 6.3.5.7). Catalysed by aspartyl-tRNA(Asn)/glutamyl-tRNA(Gln) amidotransferase subunit A: Qrsl1 (110326854); aspartyl-tRNA(Asn)/glutamyl-tRNA(Gln) amidotransferase subunit B: Gatb (110320111); aspartyl-tRNA(Asn)/glutamyl-tRNA(Gln) amidotransferase subunit C: Gatc (110313101).
- Chondroitin <=> Dermatan (R04104, EC 5.1.3.19). Catalysed by chondroitin-glucuronate 5-epimerase: Dsel (110321846), Dse (110326742).
- 3-Hydroxyisovaleryl-CoA <=> 3-Methylcrotonyl-CoA. 3-Hydroxyisovaleryl-CoA <=> 3-Methylcrotonyl-CoA + H2O (R04137, EC 4.2.1.17). Catalysed by enoyl-CoA hydratase: Echs1; enoyl-CoA hydratase / 3-hydroxyacyl-CoA dehydrogenase / 3,2-trans-enoyl-CoA isomerase: Ehhadh; enoyl-CoA hydratase / long-chain 3-hydroxyacyl-CoA dehydrogenase: Hadha.
- 2-Acyl-1-alkyl-sn-glycero-3-phosphate <=> 1-Alkyl-2-acylglycerol. 2-Acyl-1-alkyl-sn-glycero-3-phosphate + H2O <=> 1-Alkyl-2-acylglycerol + Orthophosphate (R04162, EC 3.1.3.4). Catalysed by phospholipid phosphatase: Plpp3, Plpp2, Plpp1.
- Globoside <=> alpha-D-Galactosyl-(1->4)-beta-D-galactosyl-(1->4)-beta-D-glucosyl-(1<->1)-ceramide. alpha-D-Galactosyl-(1->4)-beta-D-galactosyl-(1->4)-beta-D-glucosyl-(1<->1)-ceramide + N-Acetyl-D-galactosamine <=> Globoside + H2O (R04184, EC 3.2.1.52). Catalysed by hexosaminidase: Hexa, Hexb.
- alpha-D-Galactosyl-(1->4)-beta-D-galactosyl-(1->4)-beta-D-glucosyl-(1<->1)-ceramide <=> Lactosylceramide. alpha-D-Galactosyl-(1->4)-beta-D-galactosyl-(1->4)-beta-D-glucosyl-(1<->1)-ceramide + H2O <=> D-Galactose + Lactosylceramide (R03618, EC 3.2.1.22). Catalysed by alpha-galactosidase: Gla.
- (2S,3S)-3-Hydroxy-2-methylbutanoyl-CoA <=> 2-Methylacetoacetyl-CoA. (2S,3S)-3-Hydroxy-2-methylbutanoyl-CoA + NAD+ <=> 2-Methylacetoacetyl-CoA + NADH + H+ (R04203, EC 1.1.1.178, 1.1.1.35). Catalysed by 3-hydroxyacyl-CoA dehydrogenase: Hadh; enoyl-CoA hydratase / 3-hydroxyacyl-CoA dehydrogenase / 3,2-trans-enoyl-CoA isomerase: Ehhadh; 3-hydroxyacyl-CoA dehydrogenase / 3-hydroxy-2-methylbutyryl-CoA dehydrogenase: Hsd17b10 (110313838).
- (2S,3S)-3-Hydroxy-2-methylbutanoyl-CoA <=> 2-Methylbut-2-enoyl-CoA. (2S,3S)-3-Hydroxy-2-methylbutanoyl-CoA <=> 2-Methylbut-2-enoyl-CoA + H2O (R04204, EC 4.2.1.17). Catalysed by enoyl-CoA hydratase: Echs1; enoyl-CoA hydratase / 3-hydroxyacyl-CoA dehydrogenase / 3,2-trans-enoyl-CoA isomerase: Ehhadh; enoyl-CoA hydratase / long-chain 3-hydroxyacyl-CoA dehydrogenase: Hadha.
- 2-Methylbut-2-enoyl-CoA <=> (S)-2-Methylbutanoyl-CoA. (S)-2-Methylbutanoyl-CoA + Acceptor <=> 2-Methylbut-2-enoyl-CoA + Reduced acceptor (R03172, EC 1.3.8.1, 1.3.8.5, 1.3.8.7). Catalysed by butyryl-CoA dehydrogenase: Acads; acyl-CoA dehydrogenase: Acadm; short-chain 2-methylacyl-CoA dehydrogenase: Acadsb.
- 2-Aminoethylphosphonate <=> CMP-2-aminoethylphosphonate. CTP + 2-Aminoethylphosphonate <=> Diphosphate + CMP-2-aminoethylphosphonate (R04247, EC 2.7.7.14). Catalysed by ethanolamine-phosphate cytidylyltransferase: Pcyt2.
- CMP-2-aminoethylphosphonate <=> Diacylglyceryl-2-aminoethylphosphonate. CMP-2-aminoethylphosphonate + 1,2-Diacyl-sn-glycerol <=> CMP + Diacylglyceryl-2-aminoethylphosphonate (R04920, EC 2.7.8.1). Catalysed by ethanolaminephosphotransferase: Selenoi; choline/ethanolamine phosphotransferase: Cept1.
- trans-3-Hydroxy-L-proline <=> 1-Pyrroline-2-carboxylate. trans-3-Hydroxy-L-proline <=> 1-Pyrroline-2-carboxylate + H2O (R04374, EC 4.2.1.77). Catalysed by trans-L-3-hydroxyproline dehydratase: L3hypdh (110324746).
- 1-(1-Alkenyl)-sn-glycero-3-phosphoethanolamine <=> O-1-Alk-1-enyl-2-acyl-sn-glycero-3-phosphoethanolamine. Acyl-CoA + 1-(1-Alkenyl)-sn-glycero-3-phosphoethanolamine <=> CoA + O-1-Alk-1-enyl-2-acyl-sn-glycero-3-phosphoethanolamine (R04413, EC 2.3.1.121). Catalysed by lysophospholipid acyltransferase: Lpcat4.
- O-1-Alk-1-enyl-2-acyl-sn-glycero-3-phosphoethanolamine <=> 1-Alkyl-2-acylglycerophosphoethanolamine. 1-Alkyl-2-acylglycerophosphoethanolamine + 2 Ferrocytochrome b5 + Oxygen + 2 H+ <=> O-1-Alk-1-enyl-2-acyl-sn-glycero-3-phosphoethanolamine + 2 Ferricytochrome b5 + 2 H2O (R04571, EC 1.14.19.77). Catalysed by plasmanylethanolamine desaturase: Peds1 (110317661).
- O-1-Alk-1-enyl-2-acyl-sn-glycero-3-phosphoethanolamine <=> 1-Alkenyl-2-acylglycerol. O-1-Alk-1-enyl-2-acyl-sn-glycero-3-phosphoethanolamine + CMP <=> 1-Alkenyl-2-acylglycerol + CDP-ethanolamine (R07384, EC 2.7.8.1). Catalysed by ethanolaminephosphotransferase: Selenoi; choline/ethanolamine phosphotransferase: Cept1.
- O-1-Alk-1-enyl-2-acyl-sn-glycero-3-phosphoethanolamine <=> 2-Acyl-1-(1-alkenyl)-sn-glycero-3-phosphate. O-1-Alk-1-enyl-2-acyl-sn-glycero-3-phosphoethanolamine + H2O <=> 2-Acyl-1-(1-alkenyl)-sn-glycero-3-phosphate + Ethanolamine (R07385, EC 3.1.4.4). Catalysed by phospholipase D1/2: Pld1, Pld2; phospholipase D3/4: Pld3, Pld4.
- Phosphatidylinositol-3,4,5-trisphosphate <=> 1-Phosphatidyl-D-myo-inositol 4,5-bisphosphate. Phosphatidylinositol-3,4,5-trisphosphate + H2O <=> 1-Phosphatidyl-D-myo-inositol 4,5-bisphosphate + Orthophosphate (R04513, EC 3.1.3.67). Catalysed by phosphatidylinositol-3,4,5-trisphosphate 3-phosphatase and dual-specificity protein phosphatase PTEN: Pten.
- Phosphatidylinositol-3,4,5-trisphosphate <=> 1-Phosphatidyl-D-myo-inositol 4,5-bisphosphate. ATP + 1-Phosphatidyl-D-myo-inositol 4,5-bisphosphate <=> ADP + Phosphatidylinositol-3,4,5-trisphosphate (R04545, EC 2.7.1.153). Catalysed by phosphatidylinositol-4,5-bisphosphate 3-kinase catalytic subunit alpha/beta/delta: Pik3ca (110319750), Pik3cd (110323448), Pik3cb (110327251); phosphatidylinositol-4,5-bisphosphate 3-kinase catalytic subunit gamma: Pik3cg (110324300).
- D-Galactosyl-N-acetyl-D-galactosaminyl-(N-acetylneuraminyl)-D-galactosyl-D-glucosylceramide <=> N-Acetyl-D-galactosaminyl-(N-acetylneuraminyl)-D-galactosyl-D-glucosylceramide. D-Galactosyl-N-acetyl-D-galactosaminyl-(N-acetylneuraminyl)-D-galactosyl-D-glucosylceramide + H2O <=> N-Acetyl-D-galactosaminyl-(N-acetylneuraminyl)-D-galactosyl-D-glucosylceramide + D-Galactose (R04633, EC 3.2.1.23). Catalysed by beta-galactosidase: Glb1.
- N-Acetyl-D-galactosaminyl-(N-acetylneuraminyl)-D-galactosyl-D-glucosylceramide <=> GM3. N-Acetyl-D-galactosaminyl-(N-acetylneuraminyl)-D-galactosyl-D-glucosylceramide + H2O <=> GM3 + N-Acetyl-D-galactosamine (R04586, EC 3.2.1.52). Catalysed by hexosaminidase: Hexa, Hexb.
- GM3 <=> Lactosylceramide. Lactosylceramide + N-Acetylneuraminate <=> GM3 + H2O (R03491, EC 3.2.1.18). Catalysed by sialidase-1: Neu1; sialidase-2/3/4: Neu2, Neu4, Neu3.
- 17alpha,21-Dihydroxy-5beta-pregnane-3,11,20-trione <=> Cortisone. 17alpha,21-Dihydroxy-5beta-pregnane-3,11,20-trione + NADP+ <=> Cortisone + NADPH + H+ (R02893, EC 1.3.1.3). Catalysed by 3-oxo-5-beta-steroid 4-dehydrogenase: Akr1d1.
- Dihydrocortisol <=> Cortisol. Dihydrocortisol + NADP+ <=> Cortisol + NADPH + H+ (R02841, EC 1.3.1.3). Catalysed by 3-oxo-5-beta-steroid 4-dehydrogenase: Akr1d1.
- 21-Deoxycortisol <=> 11beta-Hydroxyprogesterone. 21-Deoxycortisol + [Oxidized NADPH---hemoprotein reductase] + H2O <=> 11beta-Hydroxyprogesterone + [Reduced NADPH---hemoprotein reductase] + Oxygen (R04852, EC 1.14.14.19). Catalysed by steroid 17alpha-monooxygenase / 17alpha-hydroxyprogesterone deacetylase: 110334801.
- 5-Hydroxyindoleacetaldehyde <=> 5-Hydroxyindoleacetate. 5-Hydroxyindoleacetaldehyde + NAD+ + H2O <=> 5-Hydroxyindoleacetate + H+ + NADH (R04903, EC 1.2.1.3). Catalysed by aldehyde dehydrogenase (NAD+): Aldh2, Aldh1b1, 110331656; aldehyde dehydrogenase family 9 member A1: Aldh9a1; aldehyde dehydrogenase family 7 member A1: Aldh7a1.
- 5-Hydroxyindoleacetaldehyde <=> 5-Hydroxyindoleacetate. 5-Hydroxyindoleacetaldehyde + Oxygen + H2O <=> 5-Hydroxyindoleacetate + Hydrogen peroxide (R04904, EC 1.2.3.1). Catalysed by aldehyde oxidase: 110321275, Aox1, 110321921.
- 5-Hydroxykynurenamine <=> 4,6-Dihydroxyquinoline. 5-Hydroxykynurenamine + H2O + Oxygen <=> 4,6-Dihydroxyquinoline + Ammonia + Hydrogen peroxide + H2O (R04908, EC 1.4.3.4). Catalysed by monoamine oxidase: Maoa, Maob.
- 5-Hydroxykynurenamine <=> 5-Hydroxykynurenine. 5-Hydroxykynurenamine + CO2 <=> 5-Hydroxykynurenine (R04909, EC 4.1.1.28). Catalysed by aromatic-L-amino-acid/L-tryptophan decarboxylase: Ddc.
- Se-Methyl-L-selenocysteine <=> Methaneselenol. Se-Methyl-L-selenocysteine + H2O <=> Pyruvate + Ammonia + Methaneselenol (R09366, EC 4.4.1.1, 4.4.1.13). Catalysed by kynurenine---oxoglutarate transaminase / cysteine-S-conjugate beta-lyase / glutamine---phenylpyruvate transaminase: Kyat1, Kyat3; cystathionine gamma-lyase: Cth.
- L-Selenocystathionine <=> Selenohomocysteine. L-Selenocystathionine + H2O <=> Selenohomocysteine + Ammonia + Pyruvate (R04941, EC 4.4.1.13). Catalysed by kynurenine---oxoglutarate transaminase / cysteine-S-conjugate beta-lyase / glutamine---phenylpyruvate transaminase: Kyat1, Kyat3.
- Selenohomocysteine <=> L-Selenomethionine. Selenohomocysteine + 5-Methyltetrahydropteroyltri-L-glutamate <=> L-Selenomethionine + Tetrahydropteroyltri-L-glutamate (R09365, EC 2.1.1.13). Catalysed by 5-methyltetrahydrofolate--homocysteine methyltransferase: Mtr.
- L-Selenomethionine <=> Methaneselenol. L-Selenomethionine + H2O <=> Methaneselenol + Ammonia + 2-Oxobutanoate (R04770, EC 4.4.1.1). Catalysed by cystathionine gamma-lyase: Cth.
- L-Selenomethionine <=> Selenomethionyl-tRNA(Met). ATP + L-Selenomethionine + tRNA(Met) <=> AMP + Diphosphate + Selenomethionyl-tRNA(Met) (R04773, EC 6.1.1.10). Catalysed by methionyl-tRNA synthetase: Mars2 (110322190), Mars1 (110326608).
- D-Urobilinogen <=> Bilirubin beta-diglucuronide. Bilirubin beta-diglucuronide + 2 H2O + 3 Reduced acceptor <=> D-Urobilinogen + 2 D-Glucuronate + 3 Acceptor (R04979, EC 3.2.1.31). Catalysed by beta-glucuronidase: Gusb.
- GA1 <=> GA2. GA1 + H2O <=> GA2 + D-Galactose (R05112, EC 3.2.1.23). Catalysed by beta-galactosidase: Glb1.
- GA2 <=> Lactosylceramide. GA2 + H2O <=> Lactosylceramide + N-Acetyl-D-galactosamine (R03492, EC 3.2.1.52). Catalysed by hexosaminidase: Hexa, Hexb.
- trans-3-Chloroacrylic acid <=> trans-3-Chloroallyl aldehyde. trans-3-Chloroallyl aldehyde + H2O <=> trans-3-Chloroacrylic acid + 2 H+ (R05237, EC 1.2.1.3). Catalysed by aldehyde dehydrogenase (NAD+): Aldh2, Aldh1b1, 110331656.
- trans-3-Chloroallyl aldehyde <=> trans-3-Chloro-2-propene-1-ol. trans-3-Chloro-2-propene-1-ol + NAD+ <=> trans-3-Chloroallyl aldehyde + NADH + H+ (R05233, EC 1.1.1.1). Catalysed by S-(hydroxymethyl)glutathione dehydrogenase / alcohol dehydrogenase: 110319844.
- cis-3-Chloroacrylic acid <=> cis-3-Chloroallyl aldehyde. cis-3-Chloroallyl aldehyde + H2O <=> cis-3-Chloroacrylic acid + 2 H+ (R05238, EC 1.2.1.3). Catalysed by aldehyde dehydrogenase (NAD+): Aldh2, Aldh1b1, 110331656.
- cis-3-Chloroallyl aldehyde <=> cis-3-Chloro-2-propene-1-ol. cis-3-Chloro-2-propene-1-ol + NAD+ <=> cis-3-Chloroallyl aldehyde + NADH + H+ (R05234, EC 1.1.1.1). Catalysed by S-(hydroxymethyl)glutathione dehydrogenase / alcohol dehydrogenase: 110319844.
- Chloroacetic acid <=> Chloroacetaldehyde. Chloroacetaldehyde + NAD+ + H2O <=> Chloroacetic acid + NADH + H+ (R05286, EC 1.2.1.3). Catalysed by aldehyde dehydrogenase (NAD+): Aldh2, Aldh1b1, 110331656.
- cis-2-Chloro-4-carboxymethylenebut-2-en-1,4-olide <=> 2-Chloromaleylacetate. cis-2-Chloro-4-carboxymethylenebut-2-en-1,4-olide + H2O <=> 2-Chloromaleylacetate (R05511, EC 3.1.1.45). Catalysed by carboxymethylenebutenolidase: Cmbl.
- Reduced riboflavin <=> Riboflavin. Reduced riboflavin + NADP+ <=> Riboflavin + NADPH + H+ (R05707, EC 1.5.1.30). Catalysed by biliverdin reductase / flavin reductase: Blvrb.
- 1-Phosphatidyl-1D-myo-inositol 3,5-bisphosphate <=> 1-Phosphatidyl-1D-myo-inositol 3-phosphate. ATP + 1-Phosphatidyl-1D-myo-inositol 3-phosphate <=> ADP + 1-Phosphatidyl-1D-myo-inositol 3,5-bisphosphate (R05802, EC 2.7.1.150). Catalysed by 1-phosphatidylinositol-3-phosphate 5-kinase: Pikfyve (110321148).
- Sialyl-Tn antigen <=> Tn antigen. CMP-N-acetylneuraminate + Tn antigen <=> CMP + Sialyl-Tn antigen (R05911, EC 2.4.3.3). Catalysed by alpha-N-acetylgalactosaminide alpha-2,6-sialyltransferase (sialyltransferase 7A): 110331893, 110332478.
- GT1aalpha <=> GD1a. CMP-N-acetylneuraminate + GD1a <=> CMP + GT1aalpha (R05945). Catalysed by N-acetylgalactosaminide alpha-2,6-sialyltransferase (sialyltransferase 7F): St6galnac6 (110318144).
- GQ1balpha <=> GT1b. CMP-N-acetylneuraminate + GT1b <=> CMP + GQ1balpha (R05951). Catalysed by N-acetylgalactosaminide alpha-2,6-sialyltransferase (sialyltransferase 7F): St6galnac6.
- GD1a <=> GM1b. CMP-N-acetylneuraminate + GM1b <=> CMP + GD1a (R05959, EC 2.4.3.7). Catalysed by N-acetylgalactosaminide alpha-2,6-sialyltransferase (sialyltransferase 7C): St6galnac3; N-acetylgalactosaminide alpha-2,6-sialyltransferase (sialyltransferase 7D): St6galnac4; N-acetylgalactosaminide alpha-2,6-sialyltransferase (sialyltransferase 7E): St6galnac5 (110320394); N-acetylgalactosaminide alpha-2,6-sialyltransferase (sialyltransferase 7F): St6galnac6.
- Forssman antigen <=> Globoside. UDP-N-acetyl-D-galactosamine + Globoside <=> UDP + Forssman antigen (R05965, EC 2.4.1.88). Catalysed by globoside alpha-N-acetylgalactosaminyltransferase: Gbgt1.
- Forssman antigen <=> Globoside. H2O + Forssman antigen <=> N-Acetyl-D-galactosamine + Globoside (R05966, EC 3.2.1.49). Catalysed by alpha-N-acetylgalactosaminidase: Naga (110334850).
- Globo-H <=> Galactosylgloboside. GDP-L-fucose + Galactosylgloboside <=> GDP + Globo-H (R05968, EC 2.4.1.69). Catalysed by galactoside 2-L-fucosyltransferase 1/2: Fut1, Fut2, 110335813.
- Sialyl-3-paragloboside <=> IV3NeuAc,III3Fuc-nLc4Cer. GDP-L-fucose + Sialyl-3-paragloboside <=> GDP + IV3NeuAc,III3Fuc-nLc4Cer (R06075, EC 2.4.1.-). Catalysed by galactoside alpha-1,3-fucosyltransferase 4: Fut4; galactoside alpha-1,3-fucosyltransferase 7: Fut7 (110319305).
- Type IA glycolipid <=> IV2Fuc-Lc4Cer. UDP-N-acetyl-D-galactosamine + IV2Fuc-Lc4Cer <=> UDP + Type IA glycolipid (R06167, EC 2.4.1.40). Catalysed by histo-blood group ABO system transferase: 110315370, Abo.
- L-Allothreonine <=> Glycine. L-Allothreonine <=> Glycine + Acetaldehyde (R06171, EC 4.1.2.48). Catalysed by threonine aldolase: 110332726.
- Type II A antigen <=> IV2Fuc-nLc4Cer. UDP-N-acetyl-D-galactosamine + IV2Fuc-nLc4Cer <=> UDP + Type II A antigen (R06187, EC 2.4.1.40). Catalysed by histo-blood group ABO system transferase: 110315370, Abo.
- Gal-TypeIIA glycolipid <=> Type IIIH glycolipid. GDP-L-fucose + Gal-TypeIIA glycolipid <=> GDP + Type IIIH glycolipid (R06031, EC 2.4.1.69). Catalysed by galactoside 2-L-fucosyltransferase 1/2: Fut1, Fut2, 110335813.
- Type IIIH glycolipid <=> Type IIIA glycolipid. UDP-N-acetyl-D-galactosamine + Type IIIH glycolipid <=> UDP + Type IIIA glycolipid (R06197, EC 2.4.1.40). Catalysed by histo-blood group ABO system transferase: 110315370, Abo.
- 20-HETE <=> Arachidonate. Arachidonate + [Reduced NADPH---hemoprotein reductase] + Oxygen <=> 20-HETE + [Oxidized NADPH---hemoprotein reductase] + H2O (R07041, EC 1.14.14.80). Catalysed by long-chain fatty acid omega-monooxygenase: 110320955; long-chain fatty acid omega-monooxygenase: 110315778, 110322859, 110322974, 110323152, 110323837.
- 11H-14,15-EETA <=> 15(S)-HPETE. 15(S)-HPETE <=> 11H-14,15-EETA (R07043, EC 1.14.14.1). Catalysed by cytochrome P450 family 2 subfamily C: 110318652, 110321409, 110323738, 110329470, 110333565; cytochrome P450 family 2 subfamily J: 110323111, 110323251, 110323340, 110323372, 110323386, 110323498.
- 15(S)-HPETE <=> Arachidonate. Arachidonate + Oxygen <=> 15(S)-HPETE (R01593, EC 1.13.11.33). Catalysed by arachidonate 15-lipoxygenase: 110332116; arachidonate 15-lipoxygenase (second type) / 8-lipoxygenase (S-type): Alox15b.
- 15(S)-HPETE <=> (15S)-15-Hydroxy-5,8,11-cis-13-trans-eicosatetraenoate. 2 Glutathione + 15(S)-HPETE <=> Glutathione disulfide + (15S)-15-Hydroxy-5,8,11-cis-13-trans-eicosatetraenoate + H2O (R07035, EC 1.11.1.12). Catalysed by phospholipid-hydroperoxide glutathione peroxidase: Gpx4.
- 15(S)-HPETE <=> 15H-11,12-EETA (R07042, EC 1.14.14.1). Catalysed by cytochrome P450 family 2 subfamily C: 110318652, 110321409, 110323738, 110329470, 110333565; cytochrome P450 family 2 subfamily J: 110323111, 110323251, 110323340, 110323372, 110323386, 110323498.
- 15H-11,12-EETA <=> 11,12,15-THETA. 15H-11,12-EETA + H2O <=> 11,12,15-THETA (R07044, EC 1.14.14.1). Catalysed by cytochrome P450 family 2 subfamily J: 110323111, 110323251, 110323340, 110323372, 110323386, 110323498.
- 11H-14,15-EETA <=> 11,14,15-THETA. 11H-14,15-EETA + H2O <=> 11,14,15-THETA (R07045, EC 1.14.14.1). Catalysed by cytochrome P450 family 2 subfamily J: 110323111, 110323251, 110323340, 110323372, 110323386, 110323498.
- 19(S)-HETE <=> Arachidonate. Arachidonate + [Reduced NADPH---hemoprotein reductase] + Oxygen <=> 19(S)-HETE + [Oxidized NADPH---hemoprotein reductase] + H2O (R07046, EC 1.14.14.1, 1.14.14.80, 1.14.14.-). Catalysed by cytochrome P450 family 2 subfamily E1: 110329381; cytochrome P450 family 2 subfamily J: 110323111, 110323251, 110323340, 110323372, 110323386, 110323498; long-chain fatty acid omega-monooxygenase: 110320955; long-chain fatty acid omega-monooxygenase: 110315778, 110322859, 110322974, 110323152, 110323837.
- 9(10)-EpOME <=> Linoleate. Linoleate + Oxygen + NADPH + H+ <=> 9(10)-EpOME + NADP+ + H2O (R07055, EC 1.14.14.1, 1.14.14.-). Catalysed by cytochrome P450 family 1 subfamily A2: 110328034; cytochrome P450 family 2 subfamily C: 110318652, 110321409, 110323738, 110329470, 110333565; cytochrome P450 family 2 subfamily E1: 110329381; cytochrome P450 family 2 subfamily J: 110323111, 110323251, 110323340, 110323372, 110323386, 110323498; cytochrome P450 family 3 subfamily A: 110312811, 110313181, 110314995, 110315701, 110315884.
- 12(13)-EpOME <=> Linoleate. Linoleate + Oxygen + NADPH + H+ <=> 12(13)-EpOME + NADP+ + H2O (R07056, EC 1.14.14.1, 1.14.14.-). Catalysed by cytochrome P450 family 1 subfamily A2: 110328034; cytochrome P450 family 2 subfamily C: 110318652, 110321409, 110323738, 110329470, 110333565; cytochrome P450 family 2 subfamily E1: 110329381; cytochrome P450 family 2 subfamily J: 110323111, 110323251, 110323340, 110323372, 110323386, 110323498; cytochrome P450 family 3 subfamily A: 110312811, 110313181, 110314995, 110315701, 110315884.
- 1-(1-Alkenyl)-sn-glycero-3-phosphoethanolamine <=> O-1-Alk-1-enyl-2-acyl-sn-glycero-3-phosphoethanolamine. O-1-Alk-1-enyl-2-acyl-sn-glycero-3-phosphoethanolamine + H2O <=> 1-(1-Alkenyl)-sn-glycero-3-phosphoethanolamine + Carboxylate (R07379, EC 3.1.1.4). Catalysed by secretory phospholipase A2: Pla2g1b, Pla2g12a, Pla2g2a, Pla2g5, Pla2g2d, Pla2g2f, Pla2g2e, Pla2g2c, Pla2g12b, 110330079, Pla2g3; phospholipase B1, membrane-associated: Plb1; cytosolic phospholipase A2: Pla2g4b, Pla2g4f, Pla2g4d, Pla2g4e, Pla2g4a, Pla2g4c; calcium-independent phospholipase A2: Pla2g6; HRAS-like suppressor 3: 110336749.
- 1-(1-Alkenyl)-sn-glycero-3-phosphoethanolamine <=> 1-(1-Alkenyl)-sn-glycero-3-phosphate. 1-(1-Alkenyl)-sn-glycero-3-phosphoethanolamine + H2O <=> 1-(1-Alkenyl)-sn-glycero-3-phosphate + Ethanolamine (R07388, EC 3.1.4.39). Catalysed by ectonucleotide pyrophosphatase/phosphodiesterase family member 2: Enpp2 (110335217); lysophospholipase D: Gdpd3 (110312878), Gdpd1 (110331951).
- (R)-Lipoate <=> Lipoyl-AMP. ATP + (R)-Lipoate <=> Diphosphate + Lipoyl-AMP (R07770, EC 6.3.1.20). Catalysed by medium-chain acyl-CoA ligase / lipoate-activating enzyme: Acsm1.
- 4-Fluoromuconolactone <=> 2-Maleylacetate. 4-Fluoromuconolactone + H2O <=> 2-Maleylacetate + Hydrofluoric acid (R08121, EC 3.1.1.45). Catalysed by carboxymethylenebutenolidase: Cmbl.
- 9-cis-Retinol <=> 9-cis-Retinal. 9-cis-Retinol + NAD+ <=> 9-cis-Retinal + NADH + H+ (R08382, EC 1.1.1.315). Catalysed by 11-cis-retinol dehydrogenase / 3alpha-hydroxysteroid dehydrogenase: Rdh5.
- 9-cis-Retinal <=> 9-cis-Retinoic acid. 9-cis-Retinal + Oxygen + H2O <=> 9-cis-Retinoic acid + Hydrogen peroxide (R08384, EC 1.2.3.1). Catalysed by aldehyde oxidase: 110321275, Aox1, 110321921.
- 9-cis-Retinal <=> 9-cis-Retinoic acid. 9-cis-Retinal + NAD+ + H2O <=> 9-cis-Retinoic acid + NADH + H+ (R08385, EC 1.2.1.36). Catalysed by retinal dehydrogenase: Aldh1a3, 110318664, 110321962, Aldh1a2.
- 9-cis-Retinol <=> 9-cis-Retinal. 9-cis-Retinol + NADP+ <=> 9-cis-Retinal + NADPH + H+ (R08383, EC 1.1.1.-). Catalysed by dehydrogenase/reductase SDR family member 4: 110325487; retinol dehydrogenase 11: Rdh11; retinol dehydrogenase 12: Rdh12.
- 5alpha-Pregnane-3,20-dione <=> Allopregnanolone. 5alpha-Pregnane-3,20-dione + NADPH + H+ <=> Allopregnanolone + NADP+ (R08957, EC 1.1.1.213). Catalysed by aldo-keto reductase family 1 member C3: 110321514, 110333839, 110333848.
- Allopregnanolone <=> 5alpha-Pregnane-3alpha,17alpha-diol-20-one. Allopregnanolone + [Reduced NADPH---hemoprotein reductase] + Oxygen <=> 5alpha-Pregnane-3alpha,17alpha-diol-20-one + [Oxidized NADPH---hemoprotein reductase] + H2O (R13213, EC 1.14.14.19). Catalysed by steroid 17alpha-monooxygenase / 17alpha-hydroxyprogesterone deacetylase: 110334801.

The pathway described above: Metabolic pathways - Mus pahari (shrew mouse)
KEGG pathway mpah01100
